Organism: Prevotella copri
Category: Metabolite Pathway / Metabolic
Propagated by homology from SMP0000847

## Summary
Glycolic acid is introduced into the cytoplasm through either a glycolate / lactate:H+ symporter or a acetate / glycolate transporter. Once inside, glycolic acid reacts with an oxidized electron-transfer flavoprotein through a glycolate oxidase resulting in a reduced acceptor and glyoxylic acid. Glyoxylic acid can also be obtained from the introduction of glyoxylic acid. It can also be obtained from the metabolism of (S)-allantoin. S-allantoin is introduced into the cytoplasm through a purine and pyrimidine transporter(allantoin specific). Once inside, the compound reacts with water through a allantoinase resulting in hydrogen ion and allantoic acid. Allantoic acid then reacts with water and hydrogen ion through a allantoate amidohydrolase resulting in a carbon dioxide, ammonium and S-ureidoglycine. The latter compound reacts with water through a S-ureidoglycine aminohydrolase resulting in ammonium and S-ureidoglycolic acid which in turn reacts with a Ureidoglycolate lyase resulting in urea and glyoxylic acid. Glyoxylic acid can either be metabolized into L-malic acid by a reaction with acetyl-CoA and Water through a malate synthase G which also releases hydrogen ion and Coenzyme A. L-malic acid is then incorporated into the TCA cycle. Glyoxylic acid can also be metabolized by glyoxylate carboligase, releasing a carbon dioxide and tartronate semialdehyde. The latter compound is then reduced by an NADH driven tartronate semialdehyde reductase 2 resulting in glyceric acid. Glyceric acid is phosphorylated by a glycerate kinase 2 resulting in a 3-phosphoglyceric acid. This compound is then integrated into various other pathways: cysteine biosynthesis, serine biosynthesis and glycolysis and pyruvate dehydrogenase.

Pathway: Glycolate and Glyoxylate Degradation (SMP0411534)